One subsystem of Model Exported from COBRA Toolbox (hongzhonglu/yeast_GEM_multi_omics_analysis), a genome-scale metabolic model of Saccharomyces cerevisiae S288C: 5 reactions and 1 gene.

- lignoceric acid (s_2869) <-> lignoceric acid (s_1085) in the cytoplasm. lignoceric acid transport, ER membrane-ER, no gene assigned.
- cerotic acid (s_2870) <-> cerotic acid (s_0507) in the cytoplasm. cerotic acid transport, ER membrane-ER, no gene assigned.
- ergosterol (s_0667) <-> ergosterol (s_3441) in the cytoplasm. ergosterol transport, ER-ER membrane, no gene assigned.
- phosphate (s_1323) -> phosphate (s_2966) in the cytoplasm. phosphate transport, ER-ER membrane, no gene assigned.
- cholesterol (s_3787) <-> cholesterol (s_3788) in the cytoplasm. Probable ATP-dependent permease, encoded by ADP1. added after new annotation (PR #142)

Subsystem: Transport [erm, er]